Propanoate metabolism in Lactiplantibacillus plantarum AY01
Subsystem of Lactobacillus plantarum AY01 (Tjmoutinho/Lactobacillus), a genome-scale metabolic model of Lactiplantibacillus plantarum AY01. It holds 8 reactions and 13 genes.
The model file names no subsystems; reactions are grouped by the subsystem or pathway that their identifiers have in BiGG, VMH, KEGG or MetaCyc, so a group may be only a fragment of its pathway.

1. (S)-2-Methyl-3-oxopropanoyl-CoA:pyruvate carboxyltransferase, EC 2.1.3.1
   Pyruvate + D-methylmalonyl-CoA ⇌ Oxaloacetate + Propionyl-CoA  (cytosol)
   Genes: 1358413_._3_._peg_._1900

2. Malonyl-CoA:pyruvate carboxytransferase, EC 2.1.3.1
   Pyruvate + Malonyl-CoA ⇌ Acetyl-CoA + Oxaloacetate  (cytosol)
   Genes: 1358413_._3_._peg_._1900

3. propanoyl-CoA:formate C-propanoyltransferase, EC 2.3.1.-, 2.3.1.54
   CoA + 2-Oxobutyrate ⇌ Formate + Propionyl-CoA  (cytosol)
   Genes: 1358413_._3_._peg_._1302

4. propanoyl-CoA:phosphate propanoyltransferase, EC 2.3.1.-, 2.3.1.222, 2.3.1.8
   Phosphate + Propionyl-CoA ⇌ CoA + Propionyl phosphate  (cytosol)
   Genes: 1358413_._3_._peg_._1118

5. ATP:propanoate phosphotransferase, EC 2.7.2.1, 2.7.2.15
   ATP + Propionate ⇌ ADP + Propionyl phosphate  (cytosol)
   Genes: 1358413_._3_._peg_._2303 or 1358413_._3_._peg_._2856 or 1358413_._3_._peg_._704

6. 3-oxopropanoate:NADP+ oxidoreductase (CoA-malonylating), EC 1.2.1.-, 1.2.1.18, 1.2.1.75
   NADP + CoA + 3-Oxopropanoate ⇌ NADPH + H+ + Malonyl-CoA  (cytosol)
   Genes: 1358413_._3_._peg_._3113

7. Propane-1,3-diol:NAD+ 1-oxidoreductase, EC 1.1.1.1, 1.1.1.202
   NADH + H+ + Propanal ⇌ NAD + Optal  (cytosol)
   Genes: 1358413_._3_._peg_._181

8. 2-Hydroxybutyrate:NAD+ oxidoreductase, EC 1.1.1.27
   NAD + 2-Hydroxybutyrate ⇌ NADH + H+ + 2-Oxobutyrate  (cytosol)
   Genes: 1358413_._3_._peg_._2265 or 1358413_._3_._peg_._2648 or 1358413_._3_._peg_._2700 or 1358413_._3_._peg_._2833 or 1358413_._3_._peg_._2945

Genes: 1358413_._3_._peg_._1900, 1358413_._3_._peg_._1302, 1358413_._3_._peg_._3113, 1358413_._3_._peg_._1118, 1358413_._3_._peg_._2303, 1358413_._3_._peg_._2856, 1358413_._3_._peg_._704, 1358413_._3_._peg_._181, 1358413_._3_._peg_._2265, 1358413_._3_._peg_._2648, 1358413_._3_._peg_._2700, 1358413_._3_._peg_._2833, 1358413_._3_._peg_._2945